Pathway: beta-Lactam resistance - Lysinibacillus sp. 2017
KEGG pathway lyz01501
Organism: Lysinibacillus sp. 2017 (Prokaryotes > Bacteria > Bacilli > Lysinibacillus)
Genes are placed on KEGG's reference pathway by orthology. The organism may not use every step.
Class: Human Diseases > Drug resistance: antimicrobial

## Interactions and regulation (reference wiring, genes placed by orthology)
  Key: -> activation, -| inhibition, => induced expression, =| repressed expression, --- binding, -+- dissociation, ..> indirect effect, -/- lost interaction, ... state change.
  DCE79_11970 [penP] -| beta-Lactam antibiotics
  beta-Lactam antibiotics -| DCE79_06250 [mrcA]; DCE79_13490 [pbp1b]
  beta-Lactam antibiotics -> DCE79_12000 [oppA] group (DCE79_12000 [oppA], DCE79_16040 [oppA], DCE79_16330 [oppA], DCE79_09775 [oppA], DCE79_11995 [oppB], DCE79_16045 [oppB], DCE79_16335 [oppB], DCE79_11990 [oppC], DCE79_16050 [oppC], DCE79_16340 [oppC], DCE79_11985 [oppD], DCE79_16055 [oppD], DCE79_16345 [oppD], DCE79_11980 [oppF], DCE79_16060 [oppF], DCE79_16350 [oppF]) (indirect effect)
  DCE79_12000 [oppA] group -> DCE79_12815 [nagZ] (indirect effect)

## Genes
  DCE79_12815: beta-N-acetylhexosaminidase [K01207; EC 3.2.1.52]
  DCE79_12000: peptide ABC transporter substrate-binding protein [K15580]
  DCE79_16040: ABC transporter substrate-binding protein [K15580]
  DCE79_16330: ABC transporter substrate-binding protein [K15580]
  DCE79_09775: ABC transporter substrate-binding protein [K15580]
  DCE79_11995: peptide ABC transporter permease [K15581]
  DCE79_16045: peptide ABC transporter permease [K15581]
  DCE79_16335: peptide ABC transporter permease [K15581]
  DCE79_11990: ABC transporter permease [K15582]
  DCE79_16050: diguanylate cyclase [K15582]
  DCE79_16340: diguanylate cyclase [K15582]
  DCE79_11985: peptide ABC transporter ATP-binding protein [K15583]
  DCE79_16055: peptide ABC transporter ATP-binding protein [K15583]
  DCE79_16345: peptide ABC transporter ATP-binding protein [K15583]
  DCE79_11980: peptide ABC transporter ATP-binding protein [K10823]
  DCE79_16060: peptide ABC transporter ATP-binding protein [K10823]
  DCE79_16350: peptide ABC transporter ATP-binding protein [K10823]
  DCE79_11970: serine hydrolase [K17836; EC 3.5.2.6]
  DCE79_06250: penicillin-binding protein [K05366; EC 2.4.99.28, 3.4.16.4]
  DCE79_13490: peptidoglycan glycosyltransferase [K03693]
